One subsystem of blankName (saracardoso/Metabolic_Models), a genome-scale metabolic model of Homo sapiens: 13 reactions and 19 genes.

- H2O + O2 + spermine => 3-amino-propanal + H2O2 + spermidine in the cytosol. MAR04078 (EC 1.5.3.17), encoded by SMOX. Closed in the default model.
- 3-amino-propanal + H2O + NADP+ => beta-alanine + 2 H+ + NADPH in the cytosol. MAR04079 (EC 1.2.1.3), encoded by ALDH3A2 or ALDH2 or ALDH1B1 or ALDH9A1 or ALDH7A1. Closed in the default model.
- ATP + beta-alanine + histidine => AMP + carnosine + H+ + PPi in the cytosol. MAR04425 (EC 6.3.2.11), encoded by CARNS1. PMID 448355, 487087.
- carnosine + H2O => beta-alanine + histidine in the cytosol. MAR04427 (EC 3.4.13.3, 3.4.13.20), encoded by CNDP2 or CNDP1. PMID 2334521, 4026801. Closed in the default model.
- 3-amino-propanal + H2O + NAD+ => beta-alanine + 2 H+ + NADH in the cytosol. MAR07993 (EC 1.2.1.3), encoded by ALDH3A2 or ALDH2 or ALDH1B1 or ALDH9A1 or ALDH7A1. Closed in the default model.
- H2O + O2 + spermidine => 1,3-diaminopropane + 4-aminobutanal + H2O2 in the cytosol. MAR07991, no gene assigned.
- 1,3-diaminopropane + H2O + O2 => 3-amino-propanal + H+ + H2O2 + NH3 in the cytosol. MAR07992 (EC 1.4.3.6, 1.4.3.21, 1.4.3.22), encoded by AOC1 or AOC3 or AOC2. Closed in the default model.
- 1,3-diaminopropane + H2O + O2 => 3-amino-propanal + H2O2 + NH4+ in the cytosol. 1, 3-Diaminopropane:Oxygen Oxidoreductase (Deaminating) (EC 1.4.3.6), encoded by AOC1 or AOC3 or AOC2. PMID 15035803, 8920635, 9653080. Closed in the default model.
- 4-aminobutanal + H2O + NAD+ => 4-aminobutyrate + 2 H+ + NADH in the cytosol. MAR04689, encoded by ALDH9A1.
- aspartate + H+ => beta-alanine + CO2 in the cytosol. MAR04174 (EC 4.1.1.11, 4.1.1.15), encoded by GAD1 or GAD2. PMID 10411630, 12887686, 1516767, 2878977, 6387051, 6707648.
- 3-oxopropanoate + glutamate => AKG + beta-alanine in the mitochondria. MAR04330 (EC 2.6.1.55, 2.6.1.19), encoded by ABAT. PMID 10447691, 23842, 3113494, 3132542, 4154214, 4719123, 7851425. Closed in the default model.
- 3-ureidopropionate + H+ + H2O => beta-alanine + CO2 + NH3 in the cytosol. MAR04347 (EC 3.5.1.6), encoded by UPB1. PMID 10542323, 15638804, 3678231. Closed in the default model.
- acrylyl-CoA + H2O <=> 3-hydroxypropionyl-CoA in the mitochondria. MAR04735 (EC 4.2.1.17), encoded by HADHA and EHHADH and ECHS1. PMID 10671535.

Subsystem: Beta-alanine metabolism